One subsystem of Path2Models BMID000000142153, a genome-scale metabolic model of Felis catus: 8 reactions and 16 genes.
The model assigns no subsystems; reactions are grouped by the KEGG pathway of their KEGG reaction, so a group may be only a fragment of its pathway. Arrows are two-way because the pipeline did not curate directions.

1. L-glutamate:NAD+ oxidoreductase (deaminating), EC 1.4.1.2, 1.4.1.3, 1.4.1.4
   H2O + NAD(+) + L-glutamate <=> H(+) + NADH(2-) + NH4(+) + 2-oxoglutarate  (intracellular)
   Genes: GLUD1

2. L-Alanine:NAD+ oxidoreductase (deaminating), EC 1.4.1.1
   H2O + L-alanine zwitterion + NAD(+) <=> H(+) + NADH(2-) + NH4(+) + pyruvate  (intracellular)
   Genes: GPT2 or GPT or AGXT2 or AGXT

3. L-Cysteine:oxygen oxidoreductase, EC 1.13.11.20
   H(+) + 3-sulfino-L-alanine <=> dioxygen + L-cysteine zwitterion  (intracellular)
   Genes: CDO1

4. Cysteamine:oxygen oxidoreductase, EC 1.13.11.19
   H(+) + hypotaurine zwitterion <=> cysteaminium + dioxygen  (intracellular)
   Genes: ADO

5. 3-Sulfo-L-alanine carboxy-lyase (taurine-forming), EC 4.1.1.-, 4.1.1.15, 4.1.1.29
   H(+) + L-cysteate(1-) <=> CO(2) + taurine  (intracellular)
   Genes: CSAD or GAD2 or 101089901 or GAD1

6. 3-Sulfino-L-alanine carboxy-lyase, EC 4.1.1.15, 4.1.1.29
   H(+) + 3-sulfino-L-alanine <=> CO(2) + hypotaurine zwitterion  (intracellular)
   Genes: CSAD or GAD2 or 101089901 or GAD1

7. Choloyl-CoA:glycine N-choloyltransferase, EC 2.3.1.65
   taurine + choloyl-CoA <=> CoA + Taurocholate  (intracellular)
   Genes: BAAT

8. (5-L-glutamyl)-peptide:taurine 5-glutamyltransferase, EC 2.3.2.2
   taurine + (5-L-Glutamyl)-peptide <=> a peptide + 5-Glutamyl-taurine  (intracellular)
   Genes: GGT1 or GGT5 or GGT7 or GGT6

Subsystem: Taurine and hypotaurine metabolism